Degradation of aromatic compounds - Fusarium pseudograminearum
KEGG pathway fpu01220
Organism: Fusarium pseudograminearum (Eukaryotes > Fungi > Ascomycetes > Sordariomycetes)
Derived from the reference map by orthology, which does not show that the pathway is active here.
Class: Pathway map

Reactions
Benzoate => 4-Hydroxybenzoate. Benzoate + [Reduced NADPH---hemoprotein reductase] + Oxygen <=> 4-Hydroxybenzoate + [Oxidized NADPH---hemoprotein reductase] + H2O (R01295, EC 1.14.14.92). Catalysed by benzoate 4-monooxygenase: FPSE_07525, FPSE_07532, FPSE_10672.
Phenol => 4-Hydroxybenzoate. 4-Hydroxybenzoate <=> Phenol + CO2 (R01238, EC 4.1.1.61). Catalysed by flavin prenyltransferase: FPSE_08155.
epsilon-Caprolactone => 6-Hydroxyhexanoic acid. epsilon-Caprolactone + H2O <=> 6-Hydroxyhexanoic acid (R03751, EC 3.1.1.17). Catalysed by gluconolactonase: FPSE_04558, FPSE_09024, FPSE_10628.
6-Hydroxyhexanoic acid => Adipate semialdehyde. 6-Hydroxyhexanoic acid + NADP+ <=> Adipate semialdehyde + NADPH + H+ (R05231, EC 1.1.1.2). Catalysed by alcohol dehydrogenase (NADP+): FPSE_01632, FPSE_06978, FPSE_07123, FPSE_11474.
1-Hydroxymethylnaphthalene => 1-Naphthaldehyde. 1-Hydroxymethylnaphthalene + NAD+ <=> 1-Naphthaldehyde + NADH + H+ (R06917, EC 1.1.1.1). Catalysed by S-(hydroxymethyl)glutathione dehydrogenase / alcohol dehydrogenase: FPSE_03673; alcohol dehydrogenase, propanol-preferring: FPSE_02306, FPSE_02903, FPSE_03836, FPSE_05125, FPSE_08184, FPSE_09849.
(2-Naphthyl)methanol => 2-Naphthaldehyde. (2-Naphthyl)methanol + NAD+ <=> 2-Naphthaldehyde + NADH + H+ (R06927, EC 1.1.1.1). Catalysed by S-(hydroxymethyl)glutathione dehydrogenase / alcohol dehydrogenase: FPSE_03673; alcohol dehydrogenase, propanol-preferring: FPSE_02306, FPSE_02903, FPSE_03836, FPSE_05125, FPSE_08184, FPSE_09849.
